One subsystem of EMBL GEMs Pseudoxanthomonas mexicana CCH9 G4, a genome-scale metabolic model of Pseudoxanthomonas mexicana CCH9 G4: 80 reactions and 57 genes.
The model file names no subsystems; reactions are grouped by the subsystem or pathway that their identifiers have in BiGG, VMH, KEGG or MetaCyc, so a group may be only a fragment of its pathway.

1. Adenylate kinase, EC 2.7.4.3
   AMP + ATP <-> 2 ADP  (cytosol)
   Genes: WP_062357477.1

2. Adentylate kinase (GTP), EC 2.7.4.4
   AMP + GTP <-> ADP + GDP  (cytosol)
   Genes: WP_062357477.1

3. ADPribose diphosphatase, EC 3.6.1.13
   ADPribose + H2O -> AMP + 2 H+ + Alpha-D-Ribose 5-phosphate  (cytosol)
   Genes: WP_062352625.1 or WP_062357576.1

4. AMP nucleosidase, EC 3.2.2.4
   AMP + H2O -> Adenine + Alpha-D-Ribose 5-phosphate  (cytosol)
   Genes: WP_062354343.1

5. Adenine deaminase, EC 3.5.4.2
   Adenine + H+ + H2O -> Hypoxanthine + Ammonium  (cytosol)
   Genes: WP_062357382.1

6. Hypoxanthine dehydrogenase, EC 1.17.1.4
   H2O + Hypoxanthine + NAD+ -> H+ + NADH + Xanthine  (cytosol)
   Genes: WP_062352971.1 or WP_062352974.1 or WP_062352977.1

7. Xanthine dehydrogenase, EC 1.17.1.4
   H2O + NAD+ + Xanthine -> H+ + NADH + Urate  (cytosol)
   Genes: WP_062352971.1 or WP_062352974.1 or WP_062352977.1

8. Purine-nucleoside phosphorylase (Deoxyinosine), EC 2.4.2.4
   Deoxyinosine + Phosphate <-> 2-Deoxy-D-ribose 1-phosphate + Hypoxanthine  (cytosol)

9. Deoxyuridine phosphorylase, EC 2.4.2.4
   Deoxyuridine + Phosphate <-> 2-Deoxy-D-ribose 1-phosphate + Uracil  (cytosol)

10. Uracil phosphoribosyltransferase, EC 2.4.2.9
   5-Phospho-alpha-D-ribose 1-diphosphate + Uracil -> Diphosphate + UMP  (cytosol)
   Genes: WP_062350847.1

11. 5'-nucleotidase (UMP), EC 3.1.3.5
   H2O + UMP -> Phosphate + Uridine  (cytosol)
   Genes: WP_062353018.1 or WP_062355656.1

12. UMP kinase, EC 2.7.4.4
   ATP + UMP <-> ADP + UDP  (cytosol)
   Genes: WP_062354880.1 or WP_062356431.1

13. Adenine phosphoribosyltransferase, EC 2.4.2.8
   Adenine + 5-Phospho-alpha-D-ribose 1-diphosphate -> AMP + Diphosphate  (cytosol)
   Genes: WP_062350578.1

14. Ap4A synthetase, EC 2.7.7
   2 ATP + H+ -> P1,P4-Bis(5'-adenosyl) tetraphosphate + Diphosphate  (cytosol)
   Genes: WP_062351668.1

15. Ap4A hydrolase, EC 3.6.1.41
   P1,P4-Bis(5'-adenosyl) tetraphosphate + H2O -> 2 ADP + 2 H+  (cytosol)
   Genes: WP_062352708.1 or WP_062357483.1

16. ATP amine hydrolysis (spontaneous), EC 3.5.4.18
   ATP + H+ + H2O -> ITP + Ammonium  (cytosol)
   Genes: none (spontaneous)

17. Adentylate kinase (ITP)
   AMP + ITP <-> ADP + IDP  (cytosol)
   Genes: WP_062357477.1

18. Nucleoside-triphosphatase (ITP), EC 3.6.1.5
   H2O + ITP -> H+ + IDP + Phosphate  (cytosol)
   Genes: WP_083537797.1

19. Nucleoside triphosphate pyrophosphorylase (itp), EC 3.6.1.8
   H2O + ITP -> H+ + IMP + Diphosphate  (cytosol)
   Genes: WP_062357529.1

20. 5'-nucleotidase (IMP), EC 3.1.3.5
   H2O + IMP -> Inosine + Phosphate  (cytosol)
   Genes: WP_062355656.1

21. Inosine hydrolase, EC 3.2.2.8
   H2O + Inosine -> Hypoxanthine + D-Ribose  (cytosol)
   Genes: WP_062355531.1

22. Cytosine deaminase, EC 3.5.4.1
   Cytosine + H+ + H2O -> Ammonium + Uracil  (cytosol)
   Genes: WP_062356349.1 or WP_062357268.1

23. Cytidylate kinase (CMP), EC 2.7.4.25
   ATP + CMP <-> ADP + CDP  (cytosol)
   Genes: WP_062356431.1

24. Nucleoside-diphosphate kinase (ATP:CDP), EC 2.7.4.6
   ATP + CDP <-> ADP + CTP  (cytosol)
   Genes: WP_062356397.1

25. Nucleoside-triphosphatase (CTP), EC 3.6.1.5
   CTP + H2O -> CDP + H+ + Phosphate  (cytosol)
   Genes: WP_083537797.1

26. Ribonucleoside-diphosphate reductase (CDP), EC 1.17.4.1
   CDP + Reduced thioredoxin -> DCDP + H2O + Oxidized thioredoxin  (cytosol)
   Genes: trxA [WP_062350453_1] or WP_062358547.1

27. Cytidylate kinase (dCMP), EC 2.7.4.25
   ATP + DCMP <-> ADP + DCDP  (cytosol)
   Genes: WP_062356431.1

28. Nucleoside-diphosphate kinase (ATP:dCDP), EC 2.7.4.6
   ATP + DCDP <-> ADP + DCTP  (cytosol)
   Genes: WP_062356397.1

29. DCTP deaminase, EC 3.5.4.13
   DCTP + H+ + H2O -> DUTP + Ammonium  (cytosol)
   Genes: WP_062353420.1

30. DUTP diphosphatase, EC 3.6.1.23
   DUTP + H2O -> DUMP + H+ + Diphosphate  (cytosol)
   Genes: WP_062358513.1

31. 5'-nucleotidase (dUMP), EC 3.1.3.89
   DUMP + H2O -> Deoxyuridine + Phosphate  (cytosol)
   Genes: WP_062353018.1 or WP_062355656.1

32. Deoxyuridine kinase (ATP:Deoxyuridine), EC 2.7.1.21
   ATP + Deoxyuridine -> ADP + DUMP + H+  (cytosol)
   Genes: WP_062353635.1

33. Thymidylate synthase, EC 2.1.1.45
   DUMP + 5,10-Methylenetetrahydrofolate -> 7,8-Dihydrofolate + DTMP  (cytosol)
   Genes: WP_062352717.1 or WP_062352897.1

34. DTMP kinase, EC 2.7.4.9
   ATP + DTMP <-> ADP + DTDP  (cytosol)

35. Nucleoside-diphosphate kinase (ATP:dTDP), EC 2.7.4.6
   ATP + DTDP <-> ADP + DTTP  (cytosol)
   Genes: WP_062356397.1

36. Nucleoside triphosphate pyrophosphorylase (dttp), EC 3.6.1.19
   DTTP + H2O -> DTMP + H+ + Diphosphate  (cytosol)
   Genes: WP_062357856.1

37. 5'-nucleotidase (dTMP), EC 3.1.3.89
   DTMP + H2O -> Phosphate + Thymidine  (cytosol)
   Genes: WP_062353018.1 or WP_062355656.1

38. Thymidine kinase (ATP:thymidine), EC 2.7.1.21
   ATP + Thymidine -> ADP + DTMP + H+  (cytosol)
   Genes: WP_062353635.1

39. Uridylate kinase (dUMP), EC 2.7.4.9
   ATP + DUMP <-> ADP + DUDP  (cytosol)
   Genes: WP_062354880.1

40. Nucleoside-diphosphate kinase (ATP:dUDP), EC 2.7.4.6
   ATP + DUDP <-> ADP + DUTP  (cytosol)
   Genes: WP_062356397.1

41. Nucleoside triphosphate pyrophosphorylase (dctp), EC 3.6.1.65
   DCTP + H2O -> DCMP + H+ + Diphosphate  (cytosol)
   Genes: WP_062357723.1 or WP_062357856.1

42. 5'-nucleotidase (dCMP), EC 3.1.3.89
   DCMP + H2O -> Deoxycytidine + Phosphate  (cytosol)
   Genes: WP_062355656.1

43. Nucleoside triphosphate pyrophosphorylase (ctp), EC 3.6.1.8
   CTP + H2O -> CMP + H+ + Diphosphate  (cytosol)
   Genes: WP_062357723.1 or WP_062357856.1

44. Diguanylate cyclase
   2 GTP -> 2 Diphosphate + Cyclic diguanosine monophosphate  (cytosol)
   Genes: WP_062353014.1 or WP_062353080.1 or WP_062354348.1 or WP_062354433.1 or WP_062354887.1 or WP_062355280.1 or WP_062355398.1 or WP_062355407.1 or WP_062356749.1 or WP_062357236.1 or WP_062357511.1 or WP_062357682.1 or WP_062357707.1 or WP_062357734.1 or WP_062357736.1 or WP_083537819.1 or WP_083537827.1

45. GTP amine hydrolysis (spontaneous)
   GTP + H+ + H2O -> Ammonium + XTP  (cytosol)
   Genes: none (spontaneous)

46. Nucleoside triphosphate pyrophosphorylase (xtp), EC 3.6.1.66
   H2O + XTP -> H+ + Diphosphate + Xanthosine 5'-phosphate  (cytosol)
   Genes: WP_062357529.1

47. 5'-nucleotidase (XMP), EC 3.1.3.5
   H2O + Xanthosine 5'-phosphate -> Phosphate + Xanthosine  (cytosol)
   Genes: WP_062355656.1

48. Xanthosine hydrolase, EC 3.2.2.1
   H2O + Xanthosine -> D-Ribose + Xanthine  (cytosol)
   Genes: WP_062355531.1

49. Guanylate cyclase, EC 4.6.1.2
   GTP -> 3',5'-Cyclic GMP + Diphosphate  (cytosol)

50. 3',5'-cyclic-nucleotide phosphodiesterase, EC 3.1.4.35
   3',5'-Cyclic GMP + H2O -> GMP + H+  (cytosol)
   Genes: WP_083537601.1 or WP_083537793.1

51. Guanylate kinase (GMP:ATP), EC 2.7.4.8
   ATP + GMP <-> ADP + GDP  (cytosol)
   Genes: WP_062355556.1

52. 5'-nucleotidase (GMP), EC 3.1.3.5
   GMP + H2O -> Guanosine + Phosphate  (cytosol)
   Genes: WP_062355656.1

53. Purine-nucleoside phosphorylase (Guanosine), EC 2.4.2.15
   Guanosine + Phosphate <-> Guanine + Alpha-D-Ribose 1-phosphate  (cytosol)

54. Guanine phosphoribosyltransferase, EC 2.4.2.8
   Guanine + 5-Phospho-alpha-D-ribose 1-diphosphate -> GMP + Diphosphate  (cytosol)
   Genes: WP_062350578.1

55. Linear diguanylate phosphodiesterase
   H2O + 5-Phosphoguanylyl(3->5)guanosine -> 2 GMP + H+  (cytosol)

56. Nucleoside-diphosphate kinase (ATP:GDP), EC 2.7.4.6
   ATP + GDP <-> ADP + GTP  (cytosol)
   Genes: WP_062356397.1

57. Nucleoside-diphosphate kinase (ATP:UDP), EC 2.7.4.6
   ATP + UDP <-> ADP + UTP  (cytosol)
   Genes: WP_062356397.1

58. Nucleoside triphosphate pyrophosphorylase (utp), EC 3.6.1.8
   H2O + UTP -> H+ + Diphosphate + UMP  (cytosol)
   Genes: WP_062357856.1

59. Nicotinate-nucleotide adenylyltransferase, EC 2.7.7.18
   ATP + H+ + Nicotinate D-ribonucleotide <-> Deamino-NAD+ + Diphosphate  (cytosol)
   Genes: WP_062351036.1 or WP_062356579.1

60. 5'-nucleotidase (CMP), EC 3.1.3.91
   CMP + H2O -> Cytidine + Phosphate  (cytosol)
   Genes: WP_062355656.1

61. 5'-nucleotidase (AMP), EC 3.1.3.5
   AMP + H2O -> Adenosine + Phosphate  (cytosol)
   Genes: WP_062355656.1

62. Adenosine kinase, EC 2.7.1.74
   Adenosine + ATP -> ADP + AMP + H+  (cytosol)
   Genes: WP_062357285.1 or WP_062357477.1

63. Nucleoside-triphosphatase (GTP), EC 3.6.5.6
   GTP + H2O -> GDP + H+ + Phosphate  (cytosol)
   Genes: WP_083537797.1

64. Nucleoside triphosphate pyrophosphorylase (gtp), EC 3.6.1.8
   GTP + H2O -> GMP + H+ + Diphosphate  (cytosol)
   Genes: WP_062357856.1

65. Nucleoside triphosphate pyrophosphorylase (atp), EC 3.6.1.8
   ATP + H2O -> AMP + H+ + Diphosphate  (cytosol)
   Genes: WP_062357856.1

66. 3',5'-cyclic-nucleotide phosphodiesterase, EC 3.1.4.53
   CAMP + H2O -> AMP + H+  (cytosol)
   Genes: WP_062355833.1 or WP_083537601.1 or WP_083537793.1

67. Ribonucleoside-diphosphate reductase (ADP), EC 1.17.4.1
   ADP + Reduced thioredoxin -> DADP + H2O + Oxidized thioredoxin  (cytosol)
   Genes: trxA [WP_062350453_1] or WP_062358547.1

68. Deoxyadenylate kinase, EC 2.7.4.3
   ATP + DAMP <-> ADP + DADP  (cytosol)
   Genes: WP_062354210.1 or WP_062357477.1

69. Nucleoside-diphosphate kinase (ATP:dADP), EC 2.7.4.6
   ATP + DADP <-> ADP + DATP  (cytosol)
   Genes: WP_062356397.1

70. DATP amine hydrolysis (spontaneous)
   DATP + H+ + H2O -> DITP + Ammonium  (cytosol)
   Genes: none (spontaneous)

71. Nucleoside triphosphate pyrophosphorylase (ditp), EC 3.6.1.66
   DITP + H2O -> DIMP + H+ + Diphosphate  (cytosol)
   Genes: WP_062357529.1

72. 5'-nucleotidase (dIMP)
   DIMP + H2O -> Deoxyinosine + Phosphate  (cytosol)
   Genes: WP_062355656.1

73. Nucleoside triphosphate pyrophosphorylase (datp), EC 3.6.1.19
   DATP + H2O -> DAMP + H+ + Diphosphate  (cytosol)
   Genes: WP_062357856.1

74. 5'-nucleotidase (dAMP), EC 3.1.3.89
   DAMP + H2O -> Deoxyadenosine + Phosphate  (cytosol)
   Genes: WP_062355656.1

75. Ribonucleoside-diphosphate reductase (GDP), EC 1.17.4.1
   GDP + Reduced thioredoxin -> DGDP + H2O + Oxidized thioredoxin  (cytosol)
   Genes: trxA [WP_062350453_1] or WP_062358547.1

76. Deoxyguanylate kinase (dGMP:ATP), EC 2.7.4.8
   ATP + DGMP <-> ADP + DGDP  (cytosol)
   Genes: WP_062355556.1

77. Nucleoside-diphosphate kinase (ATP:dGDP), EC 2.7.4.6
   ATP + DGDP <-> ADP + DGTP  (cytosol)
   Genes: WP_062356397.1

78. Nucleoside triphosphate pyrophosphorylase (dgtp), EC 3.6.1.19
   DGTP + H2O -> DGMP + H+ + Diphosphate  (cytosol)
   Genes: WP_062357856.1

79. 5'-nucleotidase (dGMP), EC 3.1.3.89
   DGMP + H2O -> Deoxyguanosine + Phosphate  (cytosol)
   Genes: WP_062355656.1

80. Ribonucleoside-diphosphate reductase (UDP), EC 1.17.4.1
   Reduced thioredoxin + UDP -> DUDP + H2O + Oxidized thioredoxin  (cytosol)
   Genes: trxA [WP_062350453_1] or WP_062358547.1

Subsystem: Nucleotide Salvage Pathway